# De Novo Triacylglycerol Biosynthesis TG(10:0/i-24:0/i-24:0) (SMP0101612, PW102652)

Organism: Mus musculus
Category: Metabolic

## Description
A triglyceride (TG, triacylglycerol, TAG, or triacylglyceride) is an ester derived from glycerol and three fatty acids. Triglycerides are the main constituents of body fat in humans and other animals, as well as vegetable fat. They are also present in the blood to enable the bidirectional transference of adipose fat and blood glucose from the liver, and are a major component of human skin oils (Wikipedia). De novo biosynthesis of triglycerides is also known as the phosphatidic acid pathway, and it is mainly associated with the liver and adipose tissue. All membrane-localized enzymes are coloured dark green in the image. First, dihydroxyacetone phosphate (or glycerone phosphate) from glycolysis is used by the cytosolic enzyme glycerol-3-phosphate dehydrogenase [NAD(+)] to synthesize sn-glycerol 3-phosphate. Second, the mitochondrial outer membrane enzyme glycerol-3-phosphate acyltransferase esterifies an acyl-group to the sn-1 position of sn-glycerol 3-phosphate to form 1-acyl-sn-glycerol 3-phosphate (lysophosphatidic acid or LPA). The next three steps are localized to the endoplasmic reticulum membrane. The enzyme 1-acyl-sn-glycerol-3-phosphate acyltransferase converts LPA into phosphatidic acid (1,2-diacyl-sn-glycerol 3-phosphate) by esterifying an acyl-group to the sn-2 position of the glycerol backbone. Next, magnesium-dependent phosphatidate phosphatase catalyzes the conversion of phosphatidic acid into diacylglycerol. Last, the enzyme diacylglycerol O-acyltransferase synthesizes triacylglycerol from diacylglycerol and a fatty acyl-CoA.

## Reactions and transport
1. NADH + Dihydroxyacetone phosphate + Hydrogen Ion => NAD + Glycerol 3-phosphate; catalysed by Glycerol-3-phosphate dehydrogenase [NAD(+)], cytoplasmic (Gpd1)
2. Decanoyl-CoA + Glycerol 3-phosphate => Coenzyme A + LPA(10:0/0:0); catalysed by Glycerol-3-phosphate acyltransferase 1, mitochondrial (Gpam)
3. Transport: LPA(10:0/0:0) [Mitochondrial Outer Membrane] => LPA(10:0/0:0) [Endoplasmic Reticulum Membrane]
4. Isotetracosanoyl-CoA + LPA(10:0/0:0) => Coenzyme A + PA(10:0/i-24:0); catalysed by 1-acyl-sn-glycerol-3-phosphate acyltransferase beta (Agpat2)
5. Water + PA(10:0/i-24:0) => DG(10:0/i-24:0/0:0) + Phosphate; catalysed by Phosphatidate phosphatase LPIN1 (Lpin1)
6. Isotetracosanoyl-CoA + DG(10:0/i-24:0/0:0) => Coenzyme A + TG(10:0/i-24:0/i-24:0); catalysed by Diacylglycerol O-acyltransferase 1 (Dgat1)

## Linked pathways
Glycolysis via Dihydroxyacetone phosphate

## Proteins
Diacylglycerol O-acyltransferase 1 (Dgat1, Q9Z2A7); Glycerol-3-phosphate acyltransferase 1, mitochondrial (Gpam, Q61586); Phosphatidate phosphatase LPIN1 (Lpin1, Q91ZP3); 1-acyl-sn-glycerol-3-phosphate acyltransferase beta (Agpat2, Q8K3K7); Glycerol-3-phosphate dehydrogenase [NAD(+)], cytoplasmic (Gpd1, P13707)

## Metabolites
Coenzyme A; DG(10:0/i-24:0/0:0); Decanoyl-CoA; Dihydroxyacetone phosphate; Glycerol 3-phosphate; Hydrogen Ion; Isotetracosanoyl-CoA; LPA(10:0/0:0); NAD; NADH; PA(10:0/i-24:0); Phosphate; TG(10:0/i-24:0/i-24:0); Water